Pathway: Flagellar assembly - Klebsiella pneumoniae PMK1
KEGG pathway kpx02040
Organism: Klebsiella pneumoniae PMK1 (Prokaryotes > Bacteria > Enterobacteria > Klebsiella)
The steps and any description are KEGG's general ones. This genome's genes are matched to them by orthology.
Class: Cellular Processes > Cell motility

## Genes
fliY_7 (PMK1_04780): Sulfate starvation-induced protein 7 [K02424]
rpoD (PMK1_00950): Sigma-70 [K03086]
rpoN1 (PMK1_01120): RNA polymerase sigma-54 factor 1 [K03092]
